Arginine and proline metabolism in Escherichia coli O127:H6 (strain E2348/69 / EPEC)
Subsystem of Path2Models BMID000000140531, a genome-scale metabolic model of Escherichia coli O127:H6 (strain E2348/69 / EPEC). It holds 56 reactions and 87 genes.
The model assigns no subsystems; reactions are grouped by the KEGG pathway of their KEGG reaction, so a group may be only a fragment of its pathway. Arrows are two-way because the pipeline did not curate directions.

1. L-Glutamate:ammonia ligase (ADP-forming), EC 6.3.1.2
   H(+) + L-glutamine zwitterion + ADP + phosphate <-> NH4(+) + ATP + L-glutamate  (intracellular)
   Genes: E2348C_4176 or E2348C_0420 or E2348C_1645 or MetaCyc_GJAO_4337_MONOMER

2. L-Glutamate:NADP+ oxidoreductase (deaminating), EC 1.4.1.13, 1.4.1.2, 1.4.1.3, 1.4.1.4
   H2O + NADP(+) + L-glutamate <-> H(+) + NH4(+) + 2-oxoglutarate + NADPH  (intracellular)
   Genes: E2348C_1889 or E2348C_0921 or E2348C_3491 or E2348C_3492 or MetaCyc_GJAO_1947_MONOMER or MetaCyc_GJAO_3620_MONOMER or MetaCyc_GJAO_3621_MONOMER

3. N2-Acetyl-L-ornithine:2-oxoglutarate aminotransferase, EC 2.6.1.11
   2-oxoglutarate + N(2)-acetyl-L-ornithine zwitterion <-> 2-acetamido-5-oxopentanoate + L-glutamate  (intracellular)
   Genes: E2348C_3609 or MetaCyc_GJAO_1934_MONOMER or MetaCyc_GJAO_3745_MONOMER

4. N-acetyl-L-glutamate-5-semialdehyde:NADP+ 5-oxidoreductase (phosphrylating), EC 1.2.1.38
   H(+) + N-acetyl-L-gamma-glutamyl phosphate(3-) + NADPH <-> 2-acetamido-5-oxopentanoate + NADP(+) + phosphate  (intracellular)
   Genes: E2348C_4270 or MetaCyc_GJAO_4431_MONOMER

5. (S)-1-pyrroline-5-carboxylate:NADP+ oxidoreductase, EC 1.5.1.12
   2 H2O + (S)-1-pyrroline-5-carboxylate + NADP(+) <-> H(+) + NADPH + L-glutamate  (intracellular)
   Genes: E2348C_1065 or MetaCyc_GJAO_1099_MONOMER

6. L-Glutamine amidohydrolase, EC 1.4.1.13, 1.4.7.1, 3.5.1.2, 3.5.1.38, 4.3.3.6, 6.3.5.4, 6.3.5.5
   H2O + L-glutamine zwitterion <-> NH4(+) + L-glutamate  (intracellular)
   Genes: E2348C_0420 or E2348C_1645 or E2348C_4176 or MetaCyc_GJAO_33_MONOMER or MetaCyc_GJAO_34_MONOMER or MetaCyc_GJAO_434_MONOMER or MetaCyc_GJAO_578_MONOMER or MetaCyc_GJAO_1699_MONOMER or MetaCyc_GJAO_3620_MONOMER or MetaCyc_GJAO_3621_MONOMER or MetaCyc_GJAO_4197_MONOMER

7. (S)-1-pyrroline-5-carboxylate:NAD+ oxidoreductase, EC 1.5.1.-, 1.5.1.12
   2 H2O + (S)-1-pyrroline-5-carboxylate + NAD(+) <-> H(+) + NADH(2-) + L-glutamate  (intracellular)
   Genes: E2348C_1065

8. acetyl-CoA:L-glutamate N-acetyltransferase, EC 2.1.4.1, 2.3.1.1
   H(+) + CoA + N-acetyl-L-glutamate(2-) <-> acetyl-CoA(4-) + L-glutamate  (intracellular)
   Genes: E2348C_3087 or MetaCyc_GJAO_3198_MONOMER

9. acetyl-CoA:putrescine N-acetyltransferase, EC 2.3.1.57
   H(+) + N-acetylputrescinium + CoA <-> putrescine + acetyl-CoA(4-)  (intracellular)
   Genes: E2348C_1668 or MetaCyc_GJAO_1722_MONOMER

10. S-adenosylmethioninamine:putrescine 3-aminopropyltransferase, EC 2.5.1.16
   H(+) + spermidine(3+) + 5'-S-methyl-5'-thioadenosine <-> putrescine + S-adenosylmethioninaminium  (intracellular)
   Genes: E2348C_0124 or MetaCyc_GJAO_126_MONOMER

11. S-adenosyl-L-methionine carboxy-lyase [(5-deoxy-5-adenosyl)(3-aminopropyl)methylsulfonium-forming], EC 4.1.1.50
   H(+) + S-adenosyl-L-methionine <-> CO(2) + S-adenosylmethioninaminium  (intracellular)
   Genes: E2348C_0123 or MetaCyc_GJAO_125_MONOMER

12. S-adenosylmethioninamine:spermidine 3-aminopropyltransferase, EC 2.5.1.16, 2.5.1.22
   H(+) + 5'-S-methyl-5'-thioadenosine + spermine(4+) <-> spermidine(3+) + S-adenosylmethioninaminium  (intracellular)
   Genes: E2348C_0124

13. ATP:carbamate phosphotransferase, EC 2.7.2.2
   2 H(+) + carbamoyl phosphate(2-) + ADP <-> CO(2) + NH4(+) + ATP  (intracellular)
   Genes: E2348C_0285 or E2348C_0454 or E2348C_3126 or E2348C_4138 or MetaCyc_GJAO_297_MONOMER or MetaCyc_GJAO_468_MONOMER or MetaCyc_GJAO_3240_MONOMER or MetaCyc_GJAO_4292_MONOMER

14. L-arginine carboxy-lyase (agmatine-forming), EC 4.1.1.19
   H(+) + L-argininium(1+) <-> CO(2) + agmatinium(2+)  (intracellular)
   Genes: E2348C_3191 or E2348C_4445 or MetaCyc_GJAO_3308_MONOMER or MetaCyc_GJAO_4625_MONOMER

15. Agmatine amidinohydrolase, EC 3.5.3.11
   H2O + agmatinium(2+) <-> urea + putrescine  (intracellular)
   Genes: E2348C_3189 or MetaCyc_GJAO_3306_MONOMER

16. L-ornithine carboxy-lyase (putrescine-forming), EC 4.1.1.17
   H(+) + L-ornithinium(1+) <-> putrescine + CO(2)  (intracellular)
   Genes: E2348C_0582 or E2348C_3218 or MetaCyc_GJAO_604_MONOMER or MetaCyc_GJAO_3335_MONOMER

17. N2-succinyl-L-arginine iminohydrolase (decarboxylating), EC 2.6.1.69, 3.5.3.23
   2 H(+) + N(2)-(3-carboxylatopropionyl)-L-arginine(1-) + 2 H2O <-> N(2)-succinyl-L-ornithinate(1-) + CO(2) + 2 NH4(+)  (intracellular)
   Genes: E2348C_1873 or MetaCyc_GJAO_1931_MONOMER

18. Carbon-dioxide:ammonia ligase (ADP-forming,carbamate-phosphorylating), EC 6.3.4.16
   3 H(+) + carbamoyl phosphate(2-) + 2 ADP + phosphate <-> CO(2) + NH4(+) + H2O + 2 ATP  (intracellular)
   Genes: E2348C_0285 or E2348C_0454 or E2348C_3126 or E2348C_4138 or MetaCyc_GJAO_33_MONOMER or MetaCyc_GJAO_34_MONOMER

19. L-Arginine:oxygen 2-oxidoreductase (decarboxylating), EC 1.13.12.1
   dioxygen + L-argininium(1+) <-> CO(2) + H2O + 4-guanidiniumylbutanamide(1+)  (intracellular)
   Genes: MetaCyc_GJAO_3308_MONOMER

20. 4-Guanidinobutanamide amidohydrolase, EC 3.5.1.4
   H2O + 4-guanidiniumylbutanamide(1+) <-> 4-guanidinobutanoic acid zwitterion + NH4(+)  (intracellular)
   Genes: MetaCyc_GJAO_541_MONOMER or MetaCyc_GJAO_896_MONOMER or MetaCyc_GJAO_4693_MONOMER

21. Creatinine iminohydrolase, EC 3.5.4.1, 3.5.4.21
   H(+) + creatinine + H2O <-> NH4(+) + N-methylhydantoin  (intracellular)
   Genes: E2348C_0296

22. L-glutamate:NAD+ oxidoreductase (deaminating), EC 1.4.1.2, 1.4.1.3, 1.4.1.4
   H2O + NAD(+) + L-glutamate <-> H(+) + NADH(2-) + NH4(+) + 2-oxoglutarate  (intracellular)
   Genes: E2348C_1889 or E2348C_0921 or E2348C_3491 or E2348C_3492

23. L-erythro-4-hydroxyglutamate:2-oxoglutarate aminotransferase, EC 2.6.1.1, 2.6.1.23
   2-oxoglutarate + 4-hydroxy-L-glutamate(1-) <-> L-glutamate + D-4-hydroxy-2-oxoglutarate  (intracellular)
   Genes: E2348C_0921

24. D-4-Hydroxy-2-oxoglutarate glyoxylate-lyase, EC 4.1.1.3, 4.1.2.14, 4.1.3.16
   pyruvate + glyoxylate <-> D-4-hydroxy-2-oxoglutarate  (intracellular)
   Genes: E2348C_1975

25. D-Aspartate:2-oxoglutarate aminotransferase, EC 2.6.1.21
   4-hydroxy-L-glutamate(1-) + oxaloacetate <-> D-4-hydroxy-2-oxoglutarate + D-aspartate(1-)  (intracellular)
   Genes: E2348C_0921

26. N2-succinyl-L-ornithine:2-oxoglutarate 5-aminotransferase, EC 2.6.1.81
   N(2)-succinyl-L-ornithinate(1-) + 2-oxoglutarate <-> N-succinyl-L-glutamic 5-semialdehyde(2-) + L-glutamate  (intracellular)
   Genes: E2348C_1876 or MetaCyc_GJAO_1934_MONOMER

27. N-succinyl-L-glutamate amidohydrolase, EC 3.5.1.96
   succinate(2-) + L-glutamate <-> N-(3-carboxylatopropanoyl)-L-glutamate(3-) + H2O  (intracellular)
   Genes: E2348C_1872 or MetaCyc_GJAO_1930_MONOMER

28. N-succinyl-L-glutamate 5-semialdehyde:NAD+ oxidoreductase, EC 1.2.1.71
   2 H(+) + NADH(2-) + N-(3-carboxylatopropanoyl)-L-glutamate(3-) <-> N-succinyl-L-glutamic 5-semialdehyde(2-) + H2O + NAD(+)  (intracellular)
   Genes: E2348C_1874 or MetaCyc_GJAO_1605_MONOMER or MetaCyc_GJAO_1932_MONOMER or MetaCyc_GJAO_2777_MONOMER or MetaCyc_GJAO_3978_MONOMER

29. L-Proline:NAD+ 5-oxidoreductase, EC 1.5.1.2, 1.5.99.8
   H(+) + H(+) + NADH(2-) + (S)-1-pyrroline-5-carboxylate <-> L-proline + NAD(+)  (intracellular)
   Genes: E2348C_0322 or E2348C_1065

30. trans-4-Hydroxy-L-proline:NAD+ 5-oxidoreductase, EC 1.5.1.12, 1.5.1.2
   H(+) + H(+) + NADH(2-) + 1-pyrroline-3-hydroxy-5-carboxylate <-> NAD(+) + trans-4-hydroxy-L-proline zwitterion  (intracellular)
   Genes: E2348C_0322

31. trans-4-Hydroxy-L-proline:NADP+ 5-oxidoreductase, EC 1.5.1.12, 1.5.1.2
   H(+) + H(+) + NADPH + 1-pyrroline-3-hydroxy-5-carboxylate <-> NADP(+) + trans-4-hydroxy-L-proline zwitterion  (intracellular)
   Genes: E2348C_0322

32. trans-4-Hydroxy-L-proline:(acceptor) oxidoreductase, EC 1.5.-.-, 1.5.1.12, 1.5.99.8
   H(+) + FADH2 + 1-pyrroline-3-hydroxy-5-carboxylate <-> trans-4-hydroxy-L-proline zwitterion + FAD  (intracellular)
   Genes: E2348C_0322

33. L-Proline:NADP+ 5-oxidoreductase, EC 1.5.1.2
   2 H(+) + (S)-1-pyrroline-5-carboxylate + NADPH <-> L-proline + NADP(+)  (intracellular)
   Genes: E2348C_0322 or E2348C_1065 or MetaCyc_GJAO_334_MONOMER

34. L-1-Pyrroline-3-hydroxy-5-carboxylate:NADP+ oxidoreductase, EC 1.5.1.12
   2 H2O + NADP(+) + 1-pyrroline-3-hydroxy-5-carboxylate <-> H(+) + 4-hydroxy-L-glutamate(1-) + NADPH  (intracellular)
   Genes: E2348C_1065

35. L-1-Pyrroline-3-hydroxy-5-carboxylate:NAD+ oxidoreductase, EC 1.5.1.-, 1.5.1.12
   2 H2O + NAD(+) + 1-pyrroline-3-hydroxy-5-carboxylate <-> H(+) + NADH(2-) + 4-hydroxy-L-glutamate(1-)  (intracellular)
   Genes: E2348C_1065 or MetaCyc_GJAO_1099_MONOMER

36. L-erythro-4-Hydroxyglutamate:NAD+ oxidoreductase, EC 1.5.1.12, 1.5.99.8
   H2O + L-4-hydroxyglutamate semialdehyde + NAD(+) <-> 2 H(+) + NADH(2-) + 4-hydroxy-L-glutamate(1-)  (intracellular)
   Genes: E2348C_1065

37. L-Glutamate 5-semialdehyde:NAD+ oxidoreductase, EC 1.5.1.12
   H2O + L-glutamic 5-semialdehyde zwitterion + NAD(+) <-> 2 H(+) + NADH(2-) + L-glutamate  (intracellular)
   Genes: E2348C_1065

38. ATP:L-glutamate 5-phosphotransferase, EC 2.7.2.11
   ATP + L-glutamate <-> L-gamma-glutamyl phosphate(2-) + ADP  (intracellular)
   Genes: E2348C_0235 or MetaCyc_GJAO_245_MONOMER

39. L-glutamate-5-semialdehyde:NADP+ 5-oxidoreductase (phosphorylating), EC 1.2.1.41
   H(+) + L-gamma-glutamyl phosphate(2-) + NADPH <-> L-glutamic 5-semialdehyde zwitterion + NADP(+) + phosphate  (intracellular)
   Genes: E2348C_0236 or MetaCyc_GJAO_246_MONOMER

40. L-Ornithine:2-oxo-acid aminotransferase, EC 2.6.1.13
   L-ornithinium(1+) + 2-oxoglutarate <-> L-glutamic 5-semialdehyde zwitterion + L-glutamate  (intracellular)

41. R03314
   H(+) + H2O + (S)-1-pyrroline-5-carboxylate <-> L-glutamic 5-semialdehyde zwitterion  (intracellular)

42. putrescine:2-oxoglutarate aminotransferase, EC 2.6.1.29, 2.6.1.82
   putrescine + 2-oxoglutarate <-> 4-ammoniobutanal + L-glutamate  (intracellular)
   Genes: E2348C_3366 or MetaCyc_GJAO_3488_MONOMER

43. 4-aminobutanal:NAD+ 1-oxidoreductase, EC 1.2.1.-, 1.2.1.19, 1.2.1.3
   H2O + 4-ammoniobutanal + NAD(+) <-> 2 H(+) + NADH(2-) + 4-aminobutanoate  (intracellular)
   Genes: E2348C_1584 or MetaCyc_GJAO_1637_MONOMER

44. N4-Acetylaminobutanal:NAD+ oxidoreductase, EC 1.2.1.3
   2 H(+) + NADH(2-) + 4-acetamidobutanoate <-> 4-acetamidobutanal + H2O + NAD(+)  (intracellular)
   Genes: MetaCyc_GJAO_1605_MONOMER or MetaCyc_GJAO_2777_MONOMER or MetaCyc_GJAO_3978_MONOMER

45. N2-Acetyl-L-ornithine:L-glutamate N-acetyltransferase, EC 2.3.1.35
   L-ornithinium(1+) + N-acetyl-L-glutamate(2-) <-> N(2)-acetyl-L-ornithine zwitterion + L-glutamate  (intracellular)
   Genes: E2348C_4269 or MetaCyc_GJAO_3198_MONOMER

46. N2-Acetyl-L-ornithine amidohydrolase, EC 3.5.1.14, 3.5.1.16
   H2O + N(2)-acetyl-L-ornithine zwitterion <-> L-ornithinium(1+) + acetate  (intracellular)
   Genes: E2348C_4269 or MetaCyc_GJAO_4430_MONOMER

47. Carbamoyl-phosphate:L-ornithine carbamoyltransferase, EC 2.1.3.3
   H(+) + L-citrulline zwitterion + phosphate <-> L-ornithinium(1+) + carbamoyl phosphate(2-)  (intracellular)
   Genes: E2348C_4578 or MetaCyc_GJAO_3236_MONOMER or MetaCyc_GJAO_4762_MONOMER

48. L-Arginine amidinohydrolase, EC 3.5.3.1
   H2O + L-argininium(1+) <-> L-ornithinium(1+) + urea  (intracellular)

49. N-acetyl-L-citrulline amidohydrolase, EC 3.5.1.16, 3.5.1.-
   H2O + N-acetyl-L-citrullinate <-> L-citrulline zwitterion + acetate  (intracellular)
   Genes: E2348C_4269 or MetaCyc_GJAO_4430_MONOMER

50. N-Acetylputrescine acetylhydrolase, EC 3.5.1.62
   putrescine + acetate <-> N-acetylputrescinium + H2O  (intracellular)
   Genes: E2348C_1668

51. L-Citrulline:L-aspartate ligase (AMP-forming), EC 6.3.4.5
   H(+) + diphosphate(3-) + AMP + (N(omega)-L-arginino)succinate(1-) <-> L-citrulline zwitterion + ATP + L-aspartate(1-)  (intracellular)
   Genes: E2348C_3452 or MetaCyc_GJAO_3579_MONOMER

52. L-proline:(acceptor) oxidoreductase, EC 1.5.99.8
   H(+) + AH2 + (S)-1-pyrroline-5-carboxylate <-> L-proline + an oxidized electron acceptor  (intracellular)
   Genes: E2348C_1065 or E2348C_0322 or MetaCyc_GJAO_1099_MONOMER

53. proline racemase, EC 5.1.1.4
   D-proline zwitterion <-> L-proline  (intracellular)

54. ATP:N-acetyl-L-glutamate 5-phosphotransferase, EC 2.7.2.8
   ATP + N-acetyl-L-glutamate(2-) <-> N-acetyl-L-gamma-glutamyl phosphate(3-) + ADP  (intracellular)
   Genes: E2348C_4271 or MetaCyc_GJAO_4432_MONOMER

55. succinyl-CoA:L-arginine N2-succinyltransferase, EC 2.3.1.109
   H(+) + CoA + N(2)-(3-carboxylatopropionyl)-L-arginine(1-) <-> L-argininium(1+) + succinyl-CoA(5-)  (intracellular)
   Genes: E2348C_1875

56. 2-(Nomega-L-arginino)succinate arginine-lyase (fumarate-forming), EC 4.3.2.1
   L-argininium(1+) + fumarate(2-) <-> (N(omega)-L-arginino)succinate(1-)  (intracellular)
   Genes: E2348C_4272 or MetaCyc_GJAO_4433_MONOMER

Genes: E2348C_0285, E2348C_0454, E2348C_3126, E2348C_4138, MetaCyc_GJAO_297_MONOMER, MetaCyc_GJAO_468_MONOMER, MetaCyc_GJAO_3240_MONOMER, MetaCyc_GJAO_4292_MONOMER, E2348C_3452, MetaCyc_GJAO_3579_MONOMER, E2348C_4272, MetaCyc_GJAO_4433_MONOMER, E2348C_1889, E2348C_0921, E2348C_3491, E2348C_3492, MetaCyc_GJAO_1947_MONOMER, MetaCyc_GJAO_3620_MONOMER, MetaCyc_GJAO_3621_MONOMER, E2348C_4176, E2348C_0420, E2348C_1645, MetaCyc_GJAO_4337_MONOMER, MetaCyc_GJAO_33_MONOMER, MetaCyc_GJAO_34_MONOMER, MetaCyc_GJAO_434_MONOMER, MetaCyc_GJAO_578_MONOMER, MetaCyc_GJAO_1699_MONOMER, MetaCyc_GJAO_4197_MONOMER, E2348C_1065, MetaCyc_GJAO_1099_MONOMER, E2348C_0124, MetaCyc_GJAO_126_MONOMER, E2348C_0123, MetaCyc_GJAO_125_MONOMER, E2348C_4578, MetaCyc_GJAO_3236_MONOMER, MetaCyc_GJAO_4762_MONOMER, E2348C_3087, MetaCyc_GJAO_3198_MONOMER, E2348C_4271, MetaCyc_GJAO_4432_MONOMER, E2348C_4270, MetaCyc_GJAO_4431_MONOMER, E2348C_3609, MetaCyc_GJAO_1934_MONOMER, MetaCyc_GJAO_3745_MONOMER, E2348C_4269, MetaCyc_GJAO_4430_MONOMER, E2348C_0322, MetaCyc_GJAO_334_MONOMER, E2348C_1975, E2348C_3191, E2348C_4445, MetaCyc_GJAO_3308_MONOMER, MetaCyc_GJAO_4625_MONOMER, E2348C_3189, MetaCyc_GJAO_3306_MONOMER, E2348C_1875, E2348C_1873, MetaCyc_GJAO_1931_MONOMER, E2348C_1876, E2348C_1874, MetaCyc_GJAO_1605_MONOMER, MetaCyc_GJAO_1932_MONOMER, MetaCyc_GJAO_2777_MONOMER, MetaCyc_GJAO_3978_MONOMER, E2348C_1872, MetaCyc_GJAO_1930_MONOMER, E2348C_0582, E2348C_3218, MetaCyc_GJAO_604_MONOMER, MetaCyc_GJAO_3335_MONOMER, E2348C_0235, MetaCyc_GJAO_245_MONOMER, E2348C_0236, MetaCyc_GJAO_246_MONOMER, E2348C_3366, MetaCyc_GJAO_3488_MONOMER, E2348C_1584, MetaCyc_GJAO_1637_MONOMER, E2348C_1668, MetaCyc_GJAO_1722_MONOMER, E2348C_0296, MetaCyc_GJAO_541_MONOMER, MetaCyc_GJAO_896_MONOMER, MetaCyc_GJAO_4693_MONOMER